# De Novo Triacylglycerol Biosynthesis TG(20:4(8Z,11Z,14Z,17Z)/20:5(5Z,8Z,11Z,14Z,17Z)/22:0) (SMP0068130, PW069140)

Organism: Mus musculus
Category: Metabolite Pathway / Metabolic

## Summary
A triglyceride (TG, triacylglycerol, TAG, or triacylglyceride) is an ester derived from glycerol and three fatty acids. Triglycerides are the main constituents of body fat in humans and other animals, as well as vegetable fat. They are also present in the blood to enable the bidirectional transference of adipose fat and blood glucose from the liver, and are a major component of human skin oils (Wikipedia). De novo biosynthesis of triglycerides is also known as the phosphatidic acid pathway, and it is mainly associated with the liver and adipose tissue. All membrane-localized enzymes are coloured dark green in the image. First, dihydroxyacetone phosphate (or glycerone phosphate) from glycolysis is used by the cytosolic enzyme glycerol-3-phosphate dehydrogenase [NAD(+)] to synthesize sn-glycerol 3-phosphate. Second, the mitochondrial outer membrane enzyme glycerol-3-phosphate acyltransferase esterifies an acyl-group to the sn-1 position of sn-glycerol 3-phosphate to form 1-acyl-sn-glycerol 3-phosphate (lysophosphatidic acid or LPA). The next three steps are localized to the endoplasmic reticulum membrane. The enzyme 1-acyl-sn-glycerol-3-phosphate acyltransferase converts LPA into phosphatidic acid (1,2-diacyl-sn-glycerol 3-phosphate) by esterifying an acyl-group to the sn-2 position of the glycerol backbone. Next, magnesium-dependent phosphatidate phosphatase catalyzes the conversion of phosphatidic acid into diacylglycerol. Last, the enzyme diacylglycerol O-acyltransferase synthesizes triacylglycerol from diacylglycerol and a fatty acyl-CoA.

## Steps
1. NADH + Dihydroxyacetone phosphate + Hydrogen Ion => NAD + Glycerol 3-phosphate; enzyme: Glycerol-3-phosphate dehydrogenase [NAD(+)], cytoplasmic (Gpd1)
2. Eicosatetraenoyl-CoA + Glycerol 3-phosphate => Coenzyme A + LPA(20:4(8Z,11Z,14Z,17Z)/0:0); enzyme: Glycerol-3-phosphate acyltransferase 1, mitochondrial (Gpam)
3. Transport: LPA(20:4(8Z,11Z,14Z,17Z)/0:0) [Mitochondrial Outer Membrane] => LPA(20:4(8Z,11Z,14Z,17Z)/0:0) [Endoplasmic Reticulum Membrane]
4. Eicosapentaenoyl-CoA + LPA(20:4(8Z,11Z,14Z,17Z)/0:0) => Coenzyme A + PA(20:4(8Z,11Z,14Z,17Z)/20:5(5Z,8Z,11Z,14Z,17Z)); enzyme: 1-acyl-sn-glycerol-3-phosphate acyltransferase beta (Agpat2)
5. Water + PA(20:4(8Z,11Z,14Z,17Z)/20:5(5Z,8Z,11Z,14Z,17Z)) => DG(20:4(8Z,11Z,14Z,17Z)/20:5(5Z,8Z,11Z,14Z,17Z)/0:0) + Phosphate; enzyme: Phosphatidate phosphatase LPIN1 (Lpin1)
6. Docosanoyl-CoA + DG(20:4(8Z,11Z,14Z,17Z)/20:5(5Z,8Z,11Z,14Z,17Z)/0:0) => Coenzyme A + TG(20:4(8Z,11Z,14Z,17Z)/20:5(5Z,8Z,11Z,14Z,17Z)/22:0); enzyme: Diacylglycerol O-acyltransferase 1 (Dgat1)

## Linked pathways
Glycolysis via Dihydroxyacetone phosphate

## Proteins
Diacylglycerol O-acyltransferase 1 (Dgat1, Q9Z2A7); Glycerol-3-phosphate acyltransferase 1, mitochondrial (Gpam, Q61586); Phosphatidate phosphatase LPIN1 (Lpin1, Q91ZP3); 1-acyl-sn-glycerol-3-phosphate acyltransferase beta (Agpat2, Q8K3K7); Glycerol-3-phosphate dehydrogenase [NAD(+)], cytoplasmic (Gpd1, P13707)

## Metabolites
Coenzyme A; DG(20:4(8Z,11Z,14Z,17Z)/20:5(5Z,8Z,11Z,14Z,17Z)/0:0); Dihydroxyacetone phosphate; Docosanoyl-CoA; Eicosapentaenoyl-CoA; Eicosatetraenoyl-CoA; Glycerol 3-phosphate; Hydrogen Ion; LPA(20:4(8Z,11Z,14Z,17Z)/0:0); NAD; NADH; PA(20:4(8Z,11Z,14Z,17Z)/20:5(5Z,8Z,11Z,14Z,17Z)); Phosphate; TG(20:4(8Z,11Z,14Z,17Z)/20:5(5Z,8Z,11Z,14Z,17Z)/22:0); Water

## References
PMID 8944226, PMID 3027100, PMID 3755721, PMID 3015943, PMID 11792863, PMID 11138012, PMID 16141072